A KEGG organism pathway
Organism: Pectobacterium atrosepticum SCRI1043 (Prokaryotes > Bacteria > Enterobacteria > Pectobacterium)
Projected from a reference pathway through KEGG orthologs, so not all of it need apply to this organism.

## Reactions
  L-Glutamate => L-Glutamyl 5-phosphate. ATP + L-Glutamate <=> ADP + L-Glutamyl 5-phosphate (R00239, EC 2.7.2.11). Catalysed by glutamate 5-kinase: proB (ECA3463).
  L-Glutamyl 5-phosphate => L-Glutamate 5-semialdehyde. L-Glutamate 5-semialdehyde + Orthophosphate + NADP+ <=> L-Glutamyl 5-phosphate + NADPH + H+ (R03313, EC 1.2.1.41). Catalysed by glutamate-5-semialdehyde dehydrogenase: proA (ECA3462).

The pathway described above: Carbapenem biosynthesis - Pectobacterium atrosepticum SCRI1043
KEGG pathway eca00332
Class: Metabolism > Biosynthesis of other secondary metabolites
